One subsystem of Aliivibrio_salmonicida_A_A25_bc69_testmultiplegenomes (TheMEMOLab/SalmonMicrobialGenomeAtlas_SMGA), a genome-scale metabolic model of Aliivibrio salmonicida: 4 reactions and 9 genes.

- D-Fructose 1-phosphate <-> Dihydroxyacetone phosphate + D-Glyceraldehyde in the cytosol. D-Fructose 1-Phosphate D-Glyceraldehyde-3-Phosphate-Lyase (EC 4.1.2.13), encoded by Aliivibrio_salmonicida_A_A25_bc69__testmultiplegenomes.RAST.CDS.439.
- D-Mannitol 1-phosphate + NAD+ <-> D-Fructose 6-phosphate + H+ + NADH in the cytosol. mannitol-1-phosphate 5-dehydrogenase (EC 1.1.1.17), encoded by Aliivibrio_salmonicida_A_A25_bc69__testmultiplegenomes.RAST.CDS.2641.
- D-Mannose 6-phosphate <-> D-Fructose 6-phosphate in the cytosol. Mannose-6-Phosphate Isomerase (EC 5.3.1.8), encoded by Aliivibrio_salmonicida_A_A25_bc69__testmultiplegenomes.RAST.CDS.3724 or Aliivibrio_salmonicida_A_A25_bc69__testmultiplegenomes.RAST.CDS.3888 or Aliivibrio_salmonicida_A_A25_bc69__testmultiplegenomes.RAST.CDS.1502 or Aliivibrio_salmonicida_A_A25_bc69__testmultiplegenomes.RAST.CDS.3736 or Aliivibrio_salmonicida_A_A25_bc69__testmultiplegenomes.RAST.CDS.3725 or Aliivibrio_salmonicida_A_A25_bc69__testmultiplegenomes.RAST.CDS.2867.
- D-Mannose 1-phosphate <-> D-Mannose 6-phosphate in the cytosol. Phosphomannomutase (EC 5.4.2.8), encoded by Aliivibrio_salmonicida_A_A25_bc69__testmultiplegenomes.RAST.CDS.1762.

Subsystem: Fructose and mannose metabolism